One subsystem of Path2Models BMID000000140708, a genome-scale metabolic model of Brachybacterium faecium (strain ATCC 43885 / DSM 4810 / NCIB 9860): 21 reactions and 17 genes.
The model assigns no subsystems; reactions are grouped by the KEGG pathway of their KEGG reaction, so a group may be only a fragment of its pathway. Arrows are two-way because the pipeline did not curate directions.

reaction | equation | compartment | EC | gene rule | PMID
R07763 | H(+) + 3-Oxostearoyl-[acp] + NADPH <-> 3-Hydroxyoctadecanoyl-[acp] + NADP(+) | intracellular | 1.1.1.100 | Bfae_01770 or Bfae_15900 or Bfae_23470 or Bfae_24990 or Bfae_30660 | -
(3R)-3-Hydroxypalmitoyl-[acyl-carrier-protein]:NADP+ oxidoreductase | H(+) + 3-oxopalmitoyl-[acyl-carrier protein] + NADPH <-> (3R)-3-Hydroxypalmitoyl-[acyl-carrier protein] + NADP(+) | intracellular | 1.1.1.100, 2.3.1.85, 2.3.1.86 | Bfae_01770 or Bfae_15900 or Bfae_23470 or Bfae_24990 or Bfae_30660 | -
(3R)-3-Hydroxytetradecanoyl-[acyl-carrier-protein]:NADP+ oxidoreductase | H(+) + 3-Oxotetradecanoyl-[acp] + NADPH <-> (3R)-3-Hydroxytetradecanoyl-[acyl-carrier protein] + NADP(+) | intracellular | 1.1.1.100, 2.3.1.85, 2.3.1.86 | Bfae_01770 or Bfae_15900 or Bfae_23470 or Bfae_24990 or Bfae_30660 | -
(3R)-3-Hydroxydodecanoyl-[acyl-carrier-protein]:NADP+ oxidoreductase | H(+) + 3-Oxododecanoyl-[acp] + NADPH <-> (R)-3-Hydroxydodecanoyl-[acp] + NADP(+) | intracellular | 1.1.1.100, 2.3.1.85, 2.3.1.86 | Bfae_01770 or Bfae_15900 or Bfae_23470 or Bfae_24990 or Bfae_30660 | -
(3R)-3-Hydroxydecanoyl-[acyl-carrier-protein]:NADP+ oxidoreductase | H(+) + 3-Oxodecanoyl-[acp] + NADPH <-> (3R)-3-Hydroxydecanoyl-[acyl-carrier protein] + NADP(+) | intracellular | 1.1.1.100, 2.3.1.85, 2.3.1.86 | Bfae_01770 or Bfae_15900 or Bfae_23470 or Bfae_24990 or Bfae_30660 | -
(3R)-3-Hydroxyoctanoyl-[acyl-carrier-protein]:NADP+ oxidoreductase | H(+) + 3-Oxooctanoyl-[acp] + NADPH <-> (3R)-3-Hydroxyoctanoyl-[acyl-carrier protein] + NADP(+) | intracellular | 1.1.1.100, 2.3.1.85, 2.3.1.86 | Bfae_01770 or Bfae_15900 or Bfae_23470 or Bfae_24990 or Bfae_30660 | -
(3R)-3-Hydroxyhexanoyl-[acyl-carrier-protein]:NADP+ oxidoreductase | H(+) + 3-Oxohexanoyl-[acp] + NADPH <-> (R)-3-Hydroxyhexanoyl-[acp] + NADP(+) | intracellular | 1.1.1.100, 2.3.1.85, 2.3.1.86 | Bfae_01770 or Bfae_15900 or Bfae_23470 or Bfae_24990 or Bfae_30660 | -
(3R)-3-Hydroxybutanoyl-[acyl-carrier protein]:NADP+ oxidoreductase | H(+) + acetoacetyl-[acyl-carrier protein] + NADPH <-> NADP(+) + (3R)-3-Hydroxybutanoyl-[acyl-carrier protein] | intracellular | 1.1.1.100, 2.3.1.85, 2.3.1.86 | Bfae_01770 or Bfae_15900 or Bfae_23470 or Bfae_24990 or Bfae_30660 | -
acetyl-CoA:[acyl-carrier-protein] S-acetyltransferase | CoA + acetyl-[acyl-carrier protein] <-> acetyl-CoA(4-) + holo-[acyl-carrier protein] | intracellular | 2.3.1.179, 2.3.1.180, 2.3.1.38, 2.3.1.41, 2.3.1.85, 2.3.1.86 | Bfae_16750 or Bfae_17460 or Bfae_27290 | -
R07762 | CO(2) + 3-Oxostearoyl-[acp] + holo-[acyl-carrier protein] <-> carboxyacetyl-[acyl-carrier protein] + palmitoyl-[acyl-carrier protein] | intracellular | 2.3.1.179, 2.3.1.199, 2.3.1.41 | Bfae_16770 | -
Acyl-[acyl-carrier-protein]:malonyl-[acyl-carrier-protein] C-acyltransferase (decarboxylating) | acetyl-[acyl-carrier protein] + carboxyacetyl-[acyl-carrier protein] <-> acetoacetyl-[acyl-carrier protein] + CO(2) + holo-[acyl-carrier protein] | intracellular | 2.3.1.179, 2.3.1.180, 2.3.1.41, 2.3.1.85, 2.3.1.86 | Bfae_16750 or Bfae_17460 or Bfae_27290 or Bfae_16770 | -
Tetradecanoyl-[acyl-carrier protein]:malonyl-[acyl-carrier-protein] C-acyltransferase (decarboxylating) | CO(2) + 3-oxopalmitoyl-[acyl-carrier protein] + holo-[acyl-carrier protein] <-> carboxyacetyl-[acyl-carrier protein] + myristoyl-[acyl-carrier protein] | intracellular | 2.3.1.179, 2.3.1.180, 2.3.1.41, 2.3.1.85, 2.3.1.86 | Bfae_16770 | -
dodecanoyl-[acyl-carrier-protein]:malonyl-[acyl-carrier-protein] C-acyltransferase (decarboxylating) | CO(2) + 3-Oxotetradecanoyl-[acp] + holo-[acyl-carrier protein] <-> carboxyacetyl-[acyl-carrier protein] + a dodecanoyl-[acp] | intracellular | 2.3.1.179, 2.3.1.180, 2.3.1.41, 2.3.1.85, 2.3.1.86 | Bfae_16770 | -
Dodecanoyl-[acyl-carrier-protein] hydrolase | H2O + a dodecanoyl-[acp] <-> H(+) + laurate + holo-[acyl-carrier protein] | intracellular | 3.1.2.14, 3.1.2.21 | - | -
Decanoyl-[acyl-carrier protein]:malonyl-[acyl-carrier-protein] C-acyltransferase (decarboxylating) | CO(2) + 3-Oxododecanoyl-[acp] + holo-[acyl-carrier protein] <-> decanoyl-[acyl-carrier protein] + carboxyacetyl-[acyl-carrier protein] | intracellular | 2.3.1.179, 2.3.1.180, 2.3.1.41, 2.3.1.85, 2.3.1.86 | Bfae_16770 | -
Octanoyl-[acyl-carrier protein]:malonyl-[acyl-carrier-protein] C-acyltransferase (decarboxylating) | CO(2) + 3-Oxodecanoyl-[acp] + holo-[acyl-carrier protein] <-> carboxyacetyl-[acyl-carrier protein] + octanoyl-[acyl-carrier protein] | intracellular | 2.3.1.179, 2.3.1.180, 2.3.1.41, 2.3.1.85, 2.3.1.86 | Bfae_16770 | -
hexanoyl-[acyl-carrier protein]:malonyl-[acyl-carrier-protein] C-acyltransferase (decarboxylating) | CO(2) + 3-Oxooctanoyl-[acp] + holo-[acyl-carrier protein] <-> carboxyacetyl-[acyl-carrier protein] + Hexanoyl-[acp] | intracellular | 2.3.1.179, 2.3.1.180, 2.3.1.41, 2.3.1.85, 2.3.1.86 | Bfae_16770 | -
butyryl-[acyl-carrier protein]:malonyl-[acyl-carrier-protein] C-acyltransferase (decarboxylating) | CO(2) + 3-Oxohexanoyl-[acp] + holo-[acyl-carrier protein] <-> carboxyacetyl-[acyl-carrier protein] + Butyryl-[acp] | intracellular | 2.3.1.179, 2.3.1.180, 2.3.1.41, 2.3.1.85, 2.3.1.86 | Bfae_16770 | -
Malonyl-CoA:[acyl-carrier-protein] S-malonyltransferase | CoA + carboxyacetyl-[acyl-carrier protein] <-> malonyl-CoA(5-) + holo-[acyl-carrier protein] | intracellular | 2.3.1.0, 2.3.1.39, 2.3.1.85, 2.3.1.86 | Bfae_16740 | -
Acetyl-CoA:carbon-dioxide ligase (ADP-forming) | H(+) + malonyl-CoA(5-) + ADP + phosphate <-> acetyl-CoA(4-) + ATP + bicarbonate | intracellular | 6.4.1.2 | Bfae_00450 or Bfae_21160 | -
Palmitate:CoA ligase (AMP-forming) | diphosphate(3-) + AMP + palmitoyl-CoA <-> palmitate + CoA + ATP | intracellular | 6.2.1.12, 6.2.1.3 | Bfae_14230 or MetaCyc_GH3P_1256_MONOMER or MetaCyc_GH3P_1440_MONOMER or MetaCyc_GH3P_1740_MONOMER or MetaCyc_GH3P_2413_MONOMER | -

Subsystem: Fatty acid biosynthesis